One subsystem of Path2Models BMID000000140672, a genome-scale metabolic model of Truepera radiovictrix (strain DSM 17093 / CIP 108686 / LMG 22925 / RQ-24): 3 reactions and 2 genes.
The model assigns no subsystems; reactions are grouped by the KEGG pathway of their KEGG reaction, so a group may be only a fragment of its pathway. Arrows are two-way because the pipeline did not curate directions.

1. ATP:D-glucose 6-phosphotransferase, EC 2.7.1.1, 2.7.1.2
   H(+) + beta-D-glucose 6-phosphate(2-) + ADP <-> ATP + D-glucopyranose  (intracellular)
   Genes: Trad_1474

2. FMNH2:NAD+ oxidoreductase, EC 1.5.1.-, 1.5.1.29, 1.5.1.39, 1.5.1.41, 1.5.1.42
   2 H(+) + NADH(2-) + flavin mononucleotide <-> FMNH2 + NAD(+)  (intracellular)
   Genes: MetaCyc_GH4M_2173_MONOMER

3. FMNH2:NADP+ oxidoreductase, EC 1.5.1.-, 1.5.1.29, 1.5.1.38, 1.5.1.39
   2 H(+) + flavin mononucleotide + NADPH <-> FMNH2 + NADP(+)  (intracellular)

Subsystem: Butirosin and neomycin biosynthesis